Oleispira_sp_MAG_01_testmultiplegenomes (TheMEMOLab/SalmonMicrobialGenomeAtlas_SMGA): Peptide metabolism
Organism: an organism or community that the file does not name
18 reactions and 4 genes.

- L-alanyl-L-aspartate + H2O <=> L-alanine + L-aspartate in the cytosol. Hydrolysis of L-alanyl-L-aspartate, encoded by (Oleispira_sp._MAG_01__testmultiplegenomes.RAST.CDS.62 or Oleispira_sp._MAG_01__testmultiplegenomes.RAST.CDS.1583) or Oleispira_sp._MAG_01__testmultiplegenomes.RAST.CDS.1410 or Oleispira_sp._MAG_01__testmultiplegenomes.RAST.CDS.1519.
- L-alanyl-L-glutamine + H2O <=> L-alanine + L-glutamine in the cytosol. Hydrolysis of L-alanyl-L-glutamine, encoded by (Oleispira_sp._MAG_01__testmultiplegenomes.RAST.CDS.62 or Oleispira_sp._MAG_01__testmultiplegenomes.RAST.CDS.1583) or Oleispira_sp._MAG_01__testmultiplegenomes.RAST.CDS.1410 or Oleispira_sp._MAG_01__testmultiplegenomes.RAST.CDS.1519.
- L-alanyl-L-glutamate + H2O <=> L-alanine + L-glutamate in the cytosol. Hydrolysis of L-alanyl-L-glutamate, encoded by (Oleispira_sp._MAG_01__testmultiplegenomes.RAST.CDS.62 or Oleispira_sp._MAG_01__testmultiplegenomes.RAST.CDS.1583) or Oleispira_sp._MAG_01__testmultiplegenomes.RAST.CDS.1410 or Oleispira_sp._MAG_01__testmultiplegenomes.RAST.CDS.1519.
- L-alanylglycine + H2O <=> L-alanine + Glycine in the cytosol. Hydrolysis of L-alanylglycine, encoded by (Oleispira_sp._MAG_01__testmultiplegenomes.RAST.CDS.1583 or Oleispira_sp._MAG_01__testmultiplegenomes.RAST.CDS.62) or Oleispira_sp._MAG_01__testmultiplegenomes.RAST.CDS.1410 or Oleispira_sp._MAG_01__testmultiplegenomes.RAST.CDS.1519.
- L-alanyl-L-histidine + H2O <=> L-alanine + L-histidine in the cytosol. Hydrolysis of L-alanyl-L-histidine, encoded by (Oleispira_sp._MAG_01__testmultiplegenomes.RAST.CDS.62 or Oleispira_sp._MAG_01__testmultiplegenomes.RAST.CDS.1583) or Oleispira_sp._MAG_01__testmultiplegenomes.RAST.CDS.1410 or Oleispira_sp._MAG_01__testmultiplegenomes.RAST.CDS.1519.
- L-alanyl-L-leucine + H2O <=> L-alanine + L-leucine in the cytosol. Hydrolysis of L-alanyl-L-leucine, encoded by (Oleispira_sp._MAG_01__testmultiplegenomes.RAST.CDS.1583 or Oleispira_sp._MAG_01__testmultiplegenomes.RAST.CDS.62) or Oleispira_sp._MAG_01__testmultiplegenomes.RAST.CDS.1410 or Oleispira_sp._MAG_01__testmultiplegenomes.RAST.CDS.1519.
- L-alanyl-L-threonine + H2O <=> L-alanine + L-threonine in the cytosol. Hydrolysis of L-alanyl-L-threonine, encoded by (Oleispira_sp._MAG_01__testmultiplegenomes.RAST.CDS.62 or Oleispira_sp._MAG_01__testmultiplegenomes.RAST.CDS.1583) or Oleispira_sp._MAG_01__testmultiplegenomes.RAST.CDS.1410 or Oleispira_sp._MAG_01__testmultiplegenomes.RAST.CDS.1519.
- H2O + L-methionyl-L-alanine <=> L-alanine + L-methionine in the cytosol. Hydrolysis of L-methionyl-L-alanine, encoded by (Oleispira_sp._MAG_01__testmultiplegenomes.RAST.CDS.62 or Oleispira_sp._MAG_01__testmultiplegenomes.RAST.CDS.1583) or Oleispira_sp._MAG_01__testmultiplegenomes.RAST.CDS.1410 or Oleispira_sp._MAG_01__testmultiplegenomes.RAST.CDS.1519.
- Glycyl-L-methionine + H2O <=> Glycine + L-methionine in the cytosol. Hydrolysis of Glycyl-L-methionine, encoded by (Oleispira_sp._MAG_01__testmultiplegenomes.RAST.CDS.1583 or Oleispira_sp._MAG_01__testmultiplegenomes.RAST.CDS.62) or Oleispira_sp._MAG_01__testmultiplegenomes.RAST.CDS.1410 or Oleispira_sp._MAG_01__testmultiplegenomes.RAST.CDS.1519.
- Glycyl-L-asparagine + H2O <=> L-asparagine + Glycine in the cytosol. Hydrolysis of Glycyl-L-asparagine, encoded by (Oleispira_sp._MAG_01__testmultiplegenomes.RAST.CDS.1583 or Oleispira_sp._MAG_01__testmultiplegenomes.RAST.CDS.62) or Oleispira_sp._MAG_01__testmultiplegenomes.RAST.CDS.1410 or Oleispira_sp._MAG_01__testmultiplegenomes.RAST.CDS.1519.
- Glycyl-L-aspartate + H2O <=> L-aspartate + Glycine in the cytosol. Hydrolysis of Glycyl-L-aspartate, encoded by (Oleispira_sp._MAG_01__testmultiplegenomes.RAST.CDS.62 or Oleispira_sp._MAG_01__testmultiplegenomes.RAST.CDS.1583) or Oleispira_sp._MAG_01__testmultiplegenomes.RAST.CDS.1410 or Oleispira_sp._MAG_01__testmultiplegenomes.RAST.CDS.1519.
- Glycyl-L-glutamine + H2O <=> L-glutamine + Glycine in the cytosol. Hydrolysis of Glycyl-L-glutamine, encoded by (Oleispira_sp._MAG_01__testmultiplegenomes.RAST.CDS.62 or Oleispira_sp._MAG_01__testmultiplegenomes.RAST.CDS.1583) or Oleispira_sp._MAG_01__testmultiplegenomes.RAST.CDS.1410 or Oleispira_sp._MAG_01__testmultiplegenomes.RAST.CDS.1519.
- Glycyl-L-glutamate + H2O <=> L-glutamate + Glycine in the cytosol. Hydrolysis of Glycyl-L-glutamate, encoded by (Oleispira_sp._MAG_01__testmultiplegenomes.RAST.CDS.62 or Oleispira_sp._MAG_01__testmultiplegenomes.RAST.CDS.1583) or Oleispira_sp._MAG_01__testmultiplegenomes.RAST.CDS.1410 or Oleispira_sp._MAG_01__testmultiplegenomes.RAST.CDS.1519.
- Glycylleucine + H2O <=> Glycine + L-leucine in the cytosol. Hydrolysis of Glycylleucine (EC 3.4.11.2), encoded by (Oleispira_sp._MAG_01__testmultiplegenomes.RAST.CDS.62 or Oleispira_sp._MAG_01__testmultiplegenomes.RAST.CDS.1583) or Oleispira_sp._MAG_01__testmultiplegenomes.RAST.CDS.1410 or Oleispira_sp._MAG_01__testmultiplegenomes.RAST.CDS.1519.
- Glycylphenylalanine + H2O <=> Glycine + L-phenylalanine in the cytosol. Hydrolysis of Glycylphenylalanine (EC 3.4.11.2, 3.4.13), encoded by (Oleispira_sp._MAG_01__testmultiplegenomes.RAST.CDS.1583 or Oleispira_sp._MAG_01__testmultiplegenomes.RAST.CDS.62) or Oleispira_sp._MAG_01__testmultiplegenomes.RAST.CDS.1410 or Oleispira_sp._MAG_01__testmultiplegenomes.RAST.CDS.1519.
- Glycylproline + H2O <=> Glycine + L-proline in the cytosol. Hydrolysis of Prolylglycine (EC 3.4.13.18), encoded by (Oleispira_sp._MAG_01__testmultiplegenomes.RAST.CDS.62 or Oleispira_sp._MAG_01__testmultiplegenomes.RAST.CDS.1583) or Oleispira_sp._MAG_01__testmultiplegenomes.RAST.CDS.1410 or Oleispira_sp._MAG_01__testmultiplegenomes.RAST.CDS.1519.
- Glycyl-L-tyrosine + H2O <=> Glycine + L-tyrosine in the cytosol. Hydrolysis of Glycyl-L-tyrosine, encoded by (Oleispira_sp._MAG_01__testmultiplegenomes.RAST.CDS.62 or Oleispira_sp._MAG_01__testmultiplegenomes.RAST.CDS.1583) or Oleispira_sp._MAG_01__testmultiplegenomes.RAST.CDS.1410 or Oleispira_sp._MAG_01__testmultiplegenomes.RAST.CDS.1519.
- Gly-Cys + H2O => L-cysteine + Glycine in the cytosol. Gly-Cys aminopeptidase, encoded by (Oleispira_sp._MAG_01__testmultiplegenomes.RAST.CDS.1583 or Oleispira_sp._MAG_01__testmultiplegenomes.RAST.CDS.62) or Oleispira_sp._MAG_01__testmultiplegenomes.RAST.CDS.1410 or Oleispira_sp._MAG_01__testmultiplegenomes.RAST.CDS.1519.